AGORA2 Bacteroides sp 3 1 40A: Pentose and glucuronate interconversions
Organism: Bacteroides sp 3 1 40A
14 reactions and 18 genes.

1. arabinose-5-phosphate isomerase (A5PISO), EC 5.3.1.13
   D-ribulose 5-phosphate(2-) ⇌ D-Arabinose 5-phosphate  (cytosol)
   Genes: 469593.3.peg.755

2. altronate hydrolase (ALTRH), EC 4.2.1.7
   D-Altronate → 2-Dehydro-3-deoxy-D-gluconate + H2O  (cytosol)
   Genes: 469593.3.peg.1503

3. 2-dehydro-3-deoxygluconokinase (DDGLK), EC 2.7.1.178, 2.7.1.45
   2-Dehydro-3-deoxy-D-gluconate + ATP → 2-Dehydro-3-deoxy-D-gluconate 6-phosphate + ADP + H+  (cytosol)
   Genes: 469593.3.peg.1505 or 469593.3.peg.70

4. L-arabinose isomerase (ARAI), EC 5.3.1.4
   L-arabinose ⇌ L-Ribulose  (cytosol)
   Genes: 469593.3.peg.2378

5. glucuronate isomerase (D-glucuronate) (GUI1), EC 5.3.1.12
   D-glucuronate ⇌ D-Fructuronate  (cytosol)
   Genes: 469593.3.peg.1524

6. Mannonate oxidoreductase (MANAO), EC 1.1.1.57
   D-Mannonate + NAD+ ⇌ D-Fructuronate + H+ + NADH  (cytosol)
   Genes: 469593.3.peg.765

7. glucuronate isomerase (D-galacturonate) (GUI2), EC 5.3.1.12
   D-Galacturonate ⇌ D-Tagaturonate  (cytosol)
   Genes: 469593.3.peg.1524

8. tagaturonate reductase (TAGURr), EC 1.1.1.58
   D-Altronate + NAD+ ⇌ H+ + NADH + D-Tagaturonate  (cytosol)
   Genes: 469593.3.peg.1525

9. D-mannonate hydrolyase (MNNH), EC 4.2.1.8
   D-Mannonate → 2-Dehydro-3-deoxy-D-gluconate + H2O  (cytosol)
   Genes: 469593.3.peg.1485 or 469593.3.peg.764

10. L-ribulose-5-phosphate 3-epimerase (RB5PE), EC 5.1.3.22, 5.-.-.-
   L-Ribulose 5-phosphate ⇌ L-Xylulose 5-phosphate  (cytosol)
   Genes: 469593.3.3830_38.peg

11. L-ribulose-phosphate 4-epimerase (RBP4E), EC 5.1.3.4
   L-Ribulose 5-phosphate ⇌ D-xylulose 5-phosphate(2-)  (cytosol)
   Genes: 469593.3.peg.2379

12. Rhamnulokinase (RMK2), EC 2.7.1.5
   ATP + L-xylulose ⇌ ADP + H+ + L-Xylulose 1-phosphate  (cytosol)
   Genes: 469593.3.peg.288

13. UDPglucoseNAD+ oxidoreductase (UDPGDr), EC 1.1.1.22
   H2O + 2 NAD+ + UDPglucose ⇌ 3 H+ + 2 NADH + UDP-D-glucuronate  (cytosol)
   Genes: 469593.3.peg.1583 or 469593.3.peg.1834 or 469593.3.peg.3247 or 469593.3.peg.4384

14. xylose isomerase (XYLI1), EC 5.3.1.5
   aldehydo-D-xylose ⇌ D-xylulose  (cytosol)
   Genes: 469593.3.peg.3562